GCA_003086375-draft (mjrimon/Sulfolobus-panGEM): PWY-8279
Organism: an organism or community that the file does not name
45 reactions and 2 genes.

1. Butanoate:CoA ligase (AMP-forming) (rxn00873_c0), EC 6.2.1.2, 6.2.1.3
   ATP + CoA + Butyrate -> H+ + AMP + PPi + Butyryl-CoA  (cytosol)
   Genes: PVU70604.1
   KEGG R01176; MetaNetX MNXR106852

2. Palmitate:CoA ligase (AMP-forming) (rxn00947_c0), EC 6.2.1.2, 6.2.1.3
   ATP + CoA + Palmitate -> H+ + AMP + PPi + Palmitoyl-CoA  (cytosol)
   Genes: PVU70604.1
   KEGG R01280; MetaNetX MNXR99153

3. FACOAL140(ISO) (rxn05247_c0), EC 6.2.1.2, 6.2.1.3
   ATP + CoA + fa1 -> AMP + PPi + fa1coa  (cytosol)
   Genes: PVU70604.1

4. FACOAL150(anteiso) (rxn05248_c0), EC 6.2.1.2, 6.2.1.3
   ATP + CoA + fa4 -> AMP + PPi + fa4coa  (cytosol)
   Genes: PVU70604.1

5. FACOAL150(ISO) (rxn05249_c0), EC 6.2.1.2, 6.2.1.3
   ATP + CoA + fa3 -> AMP + PPi + fa3coa  (cytosol)
   Genes: PVU70604.1

6. FACOAL160(ISO) (rxn05250_c0), EC 6.2.1.2, 6.2.1.3
   ATP + CoA + fa6 -> AMP + PPi + fa6coa  (cytosol)
   Genes: PVU70604.1

7. FACOAL170(anteiso) (rxn05251_c0), EC 6.2.1.2, 6.2.1.3
   ATP + CoA + fa12 -> AMP + PPi + fa12coa  (cytosol)
   Genes: PVU70604.1

8. FACOAL170(ISO) (rxn05252_c0), EC 6.2.1.2, 6.2.1.3
   ATP + CoA + fa11 -> AMP + PPi + fa11coa  (cytosol)
   Genes: PVU70604.1

9. (3R)-3-Hydroxypalmitoyl-[acyl-carrier-protein]:NADP+ oxidoreductase (rxn05336_c0), EC 1.1.1.100
   NADP + R-3-hydroxypalmitoyl-acyl-carrierprotein- <-> H+ + NADPH + 3-oxohexadecanoyl-acp  (cytosol)
   Genes: PVU70797.1
   KEGG R04543; MetaNetX MNXR94946

10. (3R)-3-Hydroxyhexanoyl-[acyl-carrier-protein]:NADP+ oxidoreductase (rxn05337_c0), EC 1.1.1.100
   NADP + D-3-Hydroxyhexanoyl-[acp] <-> H+ + NADPH + 3-Oxohexanoyl-[acp]  (cytosol)
   Genes: PVU70797.1
   KEGG R04953; MetaNetX MNXR94952

11. (3R)-3-Hydroxydecanoyl-[acyl-carrier-protein]:NADP+ oxidoreductase (rxn05338_c0), EC 1.1.1.100
   H+ + NADPH + 3-oxodecanoyl-acp -> NADP + (R)-3-Hydroxydecanoyl-[acyl-carrier protein]  (cytosol)
   Genes: PVU70797.1
   KEGG R04534; MetaNetX MNXR94941

12. (3R)-3-Hydroxybutanoyl-[acyl-carrier protein]:NADP+ oxidoreductase (rxn05339_c0), EC 1.1.1.100
   NADP + (R)-3-Hydroxybutanoyl-[acyl-carrier protein] <-> H+ + NADPH + Acetoacetyl-ACP  (cytosol)
   Genes: PVU70797.1
   KEGG R04533; MetaNetX MNXR94951

13. (3R)-3-Hydroxydodecanoyl-[acyl-carrier-protein]:NADP+ oxidoreductase (rxn05340_c0), EC 1.1.1.100
   NADP + D-3-Hydroxydodecanoyl-[acp] <-> H+ + NADPH + 3-oxododecanoyl-acp  (cytosol)
   Genes: PVU70797.1
   KEGG R04964; MetaNetX MNXR94942

14. (3R)-3-Hydroxyoctanoyl-[acyl-carrier-protein]:NADP+ oxidoreductase (rxn05341_c0), EC 1.1.1.100
   NADP + (R)-3-Hydroxyoctanoyl-[acyl-carrier protein] <-> H+ + NADPH + 3-oxooctanoyl-acp  (cytosol)
   Genes: PVU70797.1
   KEGG R04536; MetaNetX MNXR94953

15. (3R)-3-Hydroxytetradecanoyl-[acyl-carrier-protein]:NADP+ oxidoreductase (rxn05342_c0), EC 1.1.1.100
   NADP + HMA <-> H+ + NADPH + 3-oxotetradecanoyl-acp  (cytosol)
   Genes: PVU70797.1
   KEGG R04566; MetaNetX MNXR94944

16. acyl-coenzyme A ligase (rxn05736_c0), EC 6.2.1.2, 6.2.1.3
   ATP + CoA + Myristic acid -> H+ + AMP + PPi + Myristoyl-CoA  (cytosol)
   Genes: PVU70604.1

17. 3-oxoacyl-[acyl-carrier-protein] reductase (n-C12:1) (rxn07987_c0), EC 1.1.1.100
   H+ + NADPH + 3-oxo-cis-dodec-5-enoyl-[acyl-carrier protein] <-> NADP + (R)-3-hydroxy-cis-dodec-5-enoyl-[acyl-carrier protein]  (cytosol)
   Genes: PVU70797.1

18. 3-oxoacyl-[acyl-carrier-protein] reductase (n-C14:1) (rxn07989_c0), EC 1.1.1.100
   H+ + NADPH + 3-oxo-cis-myristol-7-eoyl-[acyl-carrier protein] <-> NADP + (R)-3-hydroxy-cis-myristol-7-eoyl-[acyl-carrier protein]  (cytosol)
   Genes: PVU70797.1

19. 3-oxoacyl-[acyl-carrier-protein] reductase (n-C16:1) (rxn07991_c0), EC 1.1.1.100
   H+ + NADPH + 3-oxo-cis-palm-9-eoyl-[acyl-carrier protein] <-> NADP + (R)-3-hydroxy-cis-palm-9-eoyl-[acyl-carrier protein]  (cytosol)
   Genes: PVU70797.1

20. 3-oxoacyl-[acyl-carrier-protein] reductase (n-C18:0) (rxn07992_c0), EC 1.1.1.100
   H+ + NADPH + 3-Oxooctadecanoyl-[acyl-carrier protein] <-> NADP + R-3-Hydroxyoctadecanoyl-acyl-carrierprotein-  (cytosol)
   Genes: PVU70797.1

21. 3-oxoacyl-[acyl-carrier-protein] reductase (n-C18:1) (rxn07993_c0), EC 1.1.1.100
   H+ + NADPH + 3-oxo-cis-vacc-11-enoyl-[acyl-carrier protein] <-> NADP + (R)-3-hydroxy-cis-vacc-11-enoyl-[acyl-carrier protein]  (cytosol)
   Genes: PVU70797.1

22. fatty-acid-CoA ligase (decanoate transport via vectoral Co-A coupling) (rxn08448_c0), EC 6.2.1.2, 6.2.1.3
   ATP [cytosol] + CoA [cytosol] + H+ [extracellular space] + Decanoate [extracellular space] -> 2 H+ [cytosol] + AMP [cytosol] + PPi [cytosol] + Decanoyl-CoA [cytosol]
   Genes: PVU70604.1

23. fatty-acid-CoA ligase (dodecanoate transport via vectoral Co-A coupling) (rxn08449_c0), EC 6.2.1.2, 6.2.1.3
   ATP [cytosol] + CoA [cytosol] + H+ [extracellular space] + ddca [extracellular space] -> 2 H+ [cytosol] + AMP [cytosol] + PPi [cytosol] + Lauroyl-CoA [cytosol]
   Genes: PVU70604.1

24. fatty-acid-CoA ligase (tetradecanoate transport via vectoral Co-A coupling) (rxn08450_c0), EC 6.2.1.2, 6.2.1.3
   ATP [cytosol] + CoA [cytosol] + H+ [extracellular space] + Myristic acid [extracellular space] -> 2 H+ [cytosol] + AMP [cytosol] + PPi [cytosol] + Myristoyl-CoA [cytosol]
   Genes: PVU70604.1

25. fatty-acid-CoA ligase (tetradecenoate transport via vectoral Co-A coupling) (rxn08451_c0), EC 6.2.1.2, 6.2.1.3
   ATP [cytosol] + CoA [cytosol] + H+ [extracellular space] + tetradecenoate [extracellular space] -> H+ [cytosol] + AMP [cytosol] + PPi [cytosol] + Tetradecenoyl-CoA [cytosol]
   Genes: PVU70604.1

26. fatty-acid-CoA ligase (hexadecanoate transport via vectoral Co-A coupling) (rxn08452_c0), EC 6.2.1.2, 6.2.1.3
   ATP [cytosol] + CoA [cytosol] + H+ [extracellular space] + Palmitate [extracellular space] -> 2 H+ [cytosol] + AMP [cytosol] + PPi [cytosol] + Palmitoyl-CoA [cytosol]
   Genes: PVU70604.1

27. fatty-acid-CoA ligase (hexadecenoate transport via vectoral Co-A coupling) (rxn08453_c0), EC 6.2.1.2, 6.2.1.3
   ATP [cytosol] + CoA [cytosol] + H+ [extracellular space] + hexadecenoate [extracellular space] -> H+ [cytosol] + AMP [cytosol] + PPi [cytosol] + Hexadecenoyl-CoA [cytosol]
   Genes: PVU70604.1

28. fatty-acid-CoA ligase (octadecanoate transport via vectoral Co-A coupling) (rxn08454_c0), EC 6.2.1.2, 6.2.1.3
   ATP [cytosol] + CoA [cytosol] + H+ [extracellular space] + ocdca [extracellular space] -> 2 H+ [cytosol] + AMP [cytosol] + PPi [cytosol] + strcoa [cytosol]
   Genes: PVU70604.1

29. fatty-acid-CoA ligase (octadecenoate transport via vectoral Co-A coupling) (rxn08455_c0), EC 6.2.1.2, 6.2.1.3
   ATP [cytosol] + CoA [cytosol] + H+ [extracellular space] + octadecenoate [extracellular space] -> H+ [cytosol] + AMP [cytosol] + PPi [cytosol] + Octadecenoyl-CoA [cytosol]
   Genes: PVU70604.1

30. fatty-acid-CoA ligase (hexanoate transport via vectoral Co-A coupling) (rxn08456_c0), EC 6.2.1.2, 6.2.1.3
   ATP [cytosol] + CoA [cytosol] + H+ [extracellular space] + Hexanoate [extracellular space] -> 2 H+ [cytosol] + AMP [cytosol] + PPi [cytosol] + Hexanoyl-CoA [cytosol]
   Genes: PVU70604.1

31. fatty-acid-CoA ligase (octanoate transport via vectoral Co-A coupling) (rxn08457_c0), EC 6.2.1.2, 6.2.1.3
   ATP [cytosol] + CoA [cytosol] + H+ [extracellular space] + octanoate [extracellular space] -> 2 H+ [cytosol] + AMP [cytosol] + PPi [cytosol] + Octanoyl-CoA [cytosol]
   Genes: PVU70604.1

32. octanoyl-CoA ligase (rxn09444_c0), EC 6.2.1.2, 6.2.1.3
   ATP + CoA + octanoate -> H+ + AMP + PPi + Octanoyl-CoA  (cytosol)
   Genes: PVU70604.1
   MetaNetX MNXR99205

33. fatty-acid--CoA ligase (octadecynoate) (rxn09447_c0), EC 6.2.1.2, 6.2.1.3
   ATP + CoA + octadecynoate -> AMP + PPi + Octadecynoyl-CoA  (cytosol)
   Genes: PVU70604.1

34. acyl-coenzyme A ligase (rxn09449_c0), EC 6.2.1.2, 6.2.1.3
   ATP + CoA + ocdca -> H+ + AMP + PPi + strcoa  (cytosol)
   Genes: PVU70604.1
   MetaNetX MNXR99164

35. acyl-coenzyme A ligase (rxn09452_c0), EC 6.2.1.2, 6.2.1.3
   ATP + CoA + ddca -> H+ + AMP + PPi + Lauroyl-CoA  (cytosol)
   Genes: PVU70604.1
   MetaNetX MNXR120051

36. fatty-acid--CoA ligase (decanoate), peroxisomal (rxn09453_c0), EC 6.2.1.2, 6.2.1.3
   ATP + CoA + Decanoate -> H+ + AMP + PPi + Decanoyl-CoA  (cytosol)
   Genes: PVU70604.1
   MetaNetX MNXR118203

37. fatty-acid--CoA ligase (Iso-C16:1) (rxn10019_c0), EC 6.2.1.2, 6.2.1.3
   ATP + CoA + Fatty acid (Iso-C16:1) <-> H+ + AMP + PPi + Iso-C16:1 CoA  (cytosol)
   Genes: PVU70604.1

38. fatty-acid--CoA ligase (anteiso-C17:1) (rxn10020_c0), EC 6.2.1.2, 6.2.1.3
   ATP + CoA + Fatty acid (Anteiso-C17:1) <-> H+ + AMP + PPi + Anteiso-C17:1 CoA  (cytosol)
   Genes: PVU70604.1

39. fatty-acid--CoA ligase (Iso-C17:1) (rxn10021_c0), EC 6.2.1.2, 6.2.1.3
   ATP + CoA + Fatty acid (Iso-C17:1) <-> H+ + AMP + PPi + Iso-C17:1 CoA  (cytosol)
   Genes: PVU70604.1

40. fatty-acid--CoA ligase (Iso-C14:0) (rxn10404_c0), EC 6.2.1.2, 6.2.1.3
   ATP + CoA + fa1 -> AMP + PPi + Iso-C14:0 CoA  (cytosol)
   Genes: PVU70604.1

41. fatty-acid--CoA ligase (anteiso-C15:0) (rxn10405_c0), EC 6.2.1.2, 6.2.1.3
   ATP + CoA + fa4 -> AMP + PPi + Anteiso-C15:0 CoA  (cytosol)
   Genes: PVU70604.1

42. fatty-acid--CoA ligase (Iso-C15:0) (rxn10406_c0), EC 6.2.1.2, 6.2.1.3
   ATP + CoA + fa3 -> AMP + PPi + Iso-C15:0 CoA  (cytosol)
   Genes: PVU70604.1

43. fatty-acid--CoA ligase (Iso-C16:0) (rxn10407_c0), EC 6.2.1.2, 6.2.1.3
   ATP + CoA + fa6 -> AMP + PPi + Iso-C16:0 CoA  (cytosol)
   Genes: PVU70604.1

44. fatty-acid--CoA ligase (Iso-C17:0) (rxn10409_c0), EC 6.2.1.2, 6.2.1.3
   ATP + CoA + fa11 -> AMP + PPi + Iso-C17:0 CoA  (cytosol)
   Genes: PVU70604.1

45. acyl coa transferase (c18:1(c9)) (rxn12282_c0), EC 6.2.1.2, 6.2.1.3
   ATP + CoA + Oleate -> H+ + AMP + PPi + cis-octadec-9-enoyl-coa  (cytosol)
   Genes: PVU70604.1
   MetaNetX MNXR122919